Amino Sugar and Nucleotide Sugar Metabolism I (SMP0437475)

Organism: Prevotella buccae ATCC 33574
Category: Metabolite Pathway / Metabolic
Propagated by homology from SMP0000905

Summary
The synthesis of amino sugars and nucleotide sugars starts with the phosphorylation of N-Acetylmuramic acid (MurNac) through its transport from the periplasmic space to the cytoplasm. Once in the cytoplasm, MurNac and water undergo a reversible reaction through a N-acetylmuramic acid 6-phosphate etherase, producing a D-lactic acid and N-Acetyl-D-Glucosamine 6-phosphate. This latter compound can also be introduced into the cytoplasm through a phosphorylating PTS permase in the inner membrane that allows for the transport of N-Acetyl-D-glucosamine from the periplasmic space. N-Acetyl-D-Glucosamine 6-phosphate can also be obtained from chitin dependent reactions. Chitin is hydrated through a bifunctional chitinase to produce chitobiose. This in turn gets hydrated by a beta-hexosaminidase to produce N-acetyl-D-glucosamine. The latter undergoes an atp dependent phosphorylation leading to the production of N-Acetyl-D-Glucosamine 6-phosphate. N-Acetyl-D-Glucosamine 6-phosphate is then be deacetylated in order to produce Glucosamine 6-phosphate through a N-acetylglucosamine-6-phosphate deacetylase. This compound can either be isomerized or deaminated into Beta-D-fructofuranose 6-phosphate through a glucosamine-fructose-6-phosphate aminotransferase and a glucosamine-6-phosphate deaminase respectively. Glucosamine 6-phosphate undergoes a reversible reaction to glucosamine 1 phosphate through a phosphoglucosamine mutase. This compound is then acetylated through a bifunctional protein glmU to produce a N-Acetyl glucosamine 1-phosphate. N-Acetyl glucosamine 1-phosphate enters the nucleotide sugar synthesis by reacting with UTP and hydrogen ion through a bifunctional protein glmU releasing pyrophosphate and a Uridine diphosphate-N-acetylglucosamine.This compound can either be isomerized into a UDP-N-acetyl-D-mannosamine or undergo a reaction with phosphoenolpyruvic acid through UDP-N-acetylglucosamine 1-carboxyvinyltransferase releasing a phosphate and a UDP-N-Acetyl-alpha-D-glucosamine-enolpyruvate. UDP-N-acetyl-D-mannosamine undergoes a NAD dependent dehydrogenation through a UDP-N-acetyl-D-mannosamine dehydrogenase, releasing NADH, a hydrogen ion and a UDP-N-Acetyl-alpha-D-mannosaminuronate, This compound is then used in the production of enterobacterial common antigens. UDP-N-Acetyl-alpha-D-glucosamine-enolpyruvate is reduced through a NADPH dependent UDP-N-acetylenolpyruvoylglucosamine reductase, releasing a NADP and a UDP-N-acetyl-alpha-D-muramate. The latter is also involved in the D-glutamine and D-glutamate metabolism.